v4.1.2 (Halion1/dFBA-Y.lipo): Biosynthesis of amino acids (part 1 of 2)
Organism: Yarrowia lipolytica
138 reactions and 97 genes.

1. 2-deoxy-D-arabino-heptulosonate 7-phosphate synthetase, EC 2.5.1.54
   D-erythrose 4-phosphate + H2O + phosphoenolpyruvate → 7-phospho-2-dehydro-3-deoxy-D-arabino-heptonic acid + phosphate  (mitochondrion)
   Genes: YALI0B20020g or YALI0C06952g
   KEGG R01826

2. 2-methylcitrate synthase, EC 2.3.3.1
   H2O + oxaloacetate + propionyl-CoA → 2-methylcitrate + CoA + H+  (mitochondrion)
   Genes: YALI0E00638g or YALI0E02684g
   Evidence: PMID 16332871
   KEGG R00931 Closed in the default model.

3. 2-oxo-4-methyl-3-carboxypentanoate decarboxylation, EC 2.6.1.42
   (2S)-2-isopropyl-3-oxosuccinate + H+ → 4-methyl-2-oxopentanoate + CO2  (mitochondrion)
   Genes: YALI0D01265g
   KEGG R01652
   Note: Reaction included due to orthology and bidirectional BLAST with S. cerevisiae gene, added by getModelFromHomology

4. leucine transaminase, EC 2.6.1.42
   2-oxoglutarate + L-leucine ⇌ 4-methyl-2-oxopentanoate + L-glutamate  (mitochondrion)
   Genes: YALI0D01265g
   Evidence: PMID 8798704
   KEGG R01090
   Note: Reaction included due to orthology and bidirectional BLAST with S. cerevisiae gene, added by getModelFromHomology

5. acteylornithine transaminase, EC 2.6.1.11
   2-acetamido-5-oxopentanoate + L-glutamate → 2-oxoglutarate + N(2)-acetyl-L-ornithine  (mitochondrion)
   Genes: YALI0D22847g
   KEGG R02283
   Note: Reaction included due to orthology and bidirectional BLAST with S. cerevisiae gene, added by getModelFromHomology

6. isoleucine transaminase, EC 2.6.1.42
   2-oxoglutarate + L-isoleucine ⇌ (S)-3-methyl-2-oxopentanoate + L-glutamate  (mitochondrion)
   Genes: YALI0D01265g
   Evidence: PMID 8798704
   KEGG R02199
   Note: Reaction included due to orthology and bidirectional BLAST with S. cerevisiae gene, added by getModelFromHomology

7. aspartate transaminase, EC 2.6.1.1
   L-glutamate + oxaloacetate → 2-oxoglutarate + L-aspartate  (mitochondrion)
   Genes: YALI0B02178g or YALI0F29337g
   Evidence: PMID 1482685
   KEGG R00355
   Note: Reaction included due to orthology with S. cerevisiae gene

8. L-alanine transaminase, EC 2.6.1.2
   2-oxoglutarate + L-alanine ⇌ L-glutamate + pyruvate  (mitochondrion)
   Genes: YALI0D06325g
   KEGG R00258
   Note: Reaction included due to orthology and bidirectional BLAST with S. cerevisiae gene, added by getModelFromHomology

9. N-acteylglutamate synthase, EC 2.3.1.1, 2.3.1.35
   acetyl-CoA + L-glutamate → CoA + H+ + N-acetyl-L-glutamate  (mitochondrion)
   Genes: YALI0E13057g
   KEGG R00259
   Note: Reaction included due to bidirectional BLAST with S. cerevisiae gene, added by getModelFromHomology

10. acetylglutamate kinase, EC 1.2.1.38, 2.7.2.8
   ATP + N-acetyl-L-glutamate → ADP + N-acetyl-L-gamma-glutamyl phosphate  (mitochondrion)
   Genes: YALI0B17666g
   KEGG R02649
   Note: Reaction included due to orthology and bidirectional BLAST with S. cerevisiae gene, added by getModelFromHomology

11. N-acetyl-g-glutamyl-phosphate reductase, EC 1.2.1.38, 2.7.2.8
   H+ + N-acetyl-L-gamma-glutamyl phosphate + NADPH → 2-acetamido-5-oxopentanoate + NADP(+) + phosphate  (mitochondrion)
   Genes: YALI0B17666g
   KEGG R03443
   Note: Reaction included due to orthology and bidirectional BLAST with S. cerevisiae gene, added by getModelFromHomology

12. isocitrate dehydrogenase, EC 1.1.1.42
   isocitrate + NADP(+) → 2-oxoglutarate + CO2 + NADPH  (mitochondrion)
   Genes: YALI0F04095g
   Evidence: PMID 1989987, 8099357
   KEGG R00267
   Note: Reaction included due to bidirectional BLAST with S. cerevisiae gene, added by getModelFromHomology

13. L-erythro-4-hydroxyglutamate:2-oxoglutarate aminotransferase, EC 2.6.1.1
   2-oxoglutarate + erythro-4-hydroxy-L-glutamic acid → L-glutamate + 4-hydroxy-2-oxoglutarate  (mitochondrion)
   Genes: YALI0B02178g or YALI0F29337g
   Note: Reaction included due to orthology with S. cerevisiae gene

14. ornithine transacetylase, EC 2.3.1.1, 2.3.1.35
   L-glutamate + N(2)-acetyl-L-ornithine → N-acetyl-L-glutamate + ornithine  (mitochondrion)
   Genes: YALI0E13057g
   Note: Reaction included due to bidirectional BLAST with S. cerevisiae gene, added by getModelFromHomology

15. valine transaminase, mitochondiral, EC 2.6.1.42
   2-oxoglutarate + L-valine ⇌ 3-methyl-2-oxobutanoate + L-glutamate  (mitochondrion)
   Genes: YALI0D01265g
   Evidence: PMID 9748245
   KEGG R01214
   Note: Reaction included due to orthology and bidirectional BLAST with S. cerevisiae gene, added by getModelFromHomology

16. 2-isopropylmalate synthase, EC 2.3.3.13
   3-methyl-2-oxobutanoate + acetyl-CoA + H2O → CoA + H+ + 2-isopropylmalate  (mitochondrion)
   Genes: YALI0B07447g
   Evidence: PMID 6090272
   KEGG R01213
   Note: Reaction included due to bidirectional BLAST with S. cerevisiae gene, added by getModelFromHomology

17. homocitrate synthase, EC 2.3.3.14
   2-oxoglutarate + acetyl-CoA + H2O → CoA + H+ + homocitrate  (mitochondrion)
   Genes: YALI0F31075g
   Note: Reaction included due to orthology and bidirectional BLAST with S. cerevisiae gene, added by getModelFromHomology

18. 2-methylcitrate dehydratase, EC 4.2.1.36
   homocitrate ⇌ but-1-ene-1,2,4-tricarboxylic acid + H2O  (mitochondrion)
   Genes: YALI0E02728g
   Evidence: PMID 5908136
   KEGG R03444
   Note: Reaction included due to orthology and bidirectional BLAST with S. cerevisiae gene, added by getModelFromHomology

19. homoacontinate hydratase, EC 4.2.1.36
   but-1-ene-1,2,4-tricarboxylic acid + H2O ⇌ homoisocitrate  (mitochondrion)
   Genes: YALI0E02728g
   Evidence: PMID 2507177
   KEGG R04371
   Note: Reaction included due to orthology and bidirectional BLAST with S. cerevisiae gene, added by getModelFromHomology

20. homoisocitrate dehydrogenase, EC 1.1.1.87
   homoisocitrate + NAD → 2-oxoadipic acid + CO2 + H+ + NADH  (mitochondrion)
   Genes: YALI0D10593g
   Evidence: PMID 10714900
   Note: Reaction included due to orthology and bidirectional BLAST with S. cerevisiae gene, added by getModelFromHomology

21. 2-aceto-2-hydroxybutanoate synthase, EC 2.2.1.6
   2-oxobutanoate + H+ + pyruvate → (S)-2-acetyl-2-hydroxybutanoate + CO2  (mitochondrion)
   Genes: YALI0C00253g or (YALI0C09636g and YALI0C00253g)
   Evidence: PMID 8972574
   KEGG R08648
   Note: Reaction included due to orthology and bidirectional BLAST with S. cerevisiae gene, added by getModelFromHomology, manual curated grRules

22. ketol-acid reductoisomerase (2-aceto-2-hydroxybutanoate), EC 1.1.1.86
   (S)-2-acetyl-2-hydroxybutanoate + H+ + NADPH → (2R,3R)-2,3-dihydroxy-3-methylpentanoate + NADP(+)  (mitochondrion)
   Genes: YALI0D03135g
   Evidence: PMID 3027658
   Note: Reaction included due to orthology and bidirectional BLAST with S. cerevisiae gene, added by getModelFromHomology

23. dihydroxy-acid dehydratase (2,3-dihydroxy-3-methylpentanoate), EC 4.2.1.9
   (2R,3R)-2,3-dihydroxy-3-methylpentanoate → (S)-3-methyl-2-oxopentanoate + H2O  (mitochondrion)
   Genes: YALI0C23408g
   Evidence: PMID 14576278
   KEGG R05070
   Note: Reaction included due to orthology and bidirectional BLAST with S. cerevisiae gene, added by getModelFromHomology

24. acetolactate synthase, EC 2.2.1.6
   H+ + 2 pyruvate → 2-acetyllactic acid + CO2  (mitochondrion)
   Genes: YALI0C00253g or (YALI0C09636g and YALI0C00253g)
   Evidence: PMID 8972574
   KEGG R00006
   Note: Reaction included due to orthology and bidirectional BLAST with S. cerevisiae gene, added by getModelFromHomology, manual curated grRules

25. acetohydroxy acid isomeroreductase, EC 1.1.1.86
   2-acetyllactic acid + H+ + NADPH → (R)-2,3-dihydroxy-3-methylbutanoate + NADP(+)  (mitochondrion)
   Genes: YALI0D03135g
   Evidence: PMID 8972574
   Note: Reaction included due to orthology and bidirectional BLAST with S. cerevisiae gene, added by getModelFromHomology

26. dihydroxy-acid dehydratase (2,3-dihydroxy-3-methylbutanoate), EC 4.2.1.9
   (R)-2,3-dihydroxy-3-methylbutanoate → 3-methyl-2-oxobutanoate + H2O  (mitochondrion)
   Genes: YALI0C23408g
   Evidence: PMID 14576278
   KEGG R04441
   Note: Reaction included due to orthology and bidirectional BLAST with S. cerevisiae gene, added by getModelFromHomology

27. 3-isopropylmalate dehydratase, EC 4.2.1.33
   (2R,3S)-3-isopropylmalate ⇌ 2-isopropylmaleic acid + H2O  (cytoplasm)
   Genes: YALI0B01364g
   Evidence: PMID 3071717
   KEGG R04001
   Note: Reaction included due to orthology and bidirectional BLAST with S. cerevisiae gene, added by getModelFromHomology

28. 2-isopropylmalate hydratase, EC 4.2.1.33
   2-isopropylmaleic acid + H2O ⇌ 2-isopropylmalate  (cytoplasm)
   Genes: YALI0B01364g
   Evidence: PMID 3071717
   KEGG R03968
   Note: Reaction included due to orthology and bidirectional BLAST with S. cerevisiae gene, added by getModelFromHomology

29. 3-isopropylmalate dehydrogenase, EC 1.1.1.85
   (2R,3S)-3-isopropylmalate + NAD → (2S)-2-isopropyl-3-oxosuccinate + H+ + NADH  (cytoplasm)
   Genes: YALI0C00407g
   Evidence: PMID 6297759
   KEGG R04426
   Note: Identified by MENECO to produce biomass components

30. 2-oxo-4-methyl-3-carboxypentanoate decarboxylation, EC 2.6.1.42
   (2S)-2-isopropyl-3-oxosuccinate + H+ → 4-methyl-2-oxopentanoate + CO2  (cytoplasm)
   Genes: YALI0F19910g
   KEGG R01652
   Note: Reaction included due to orthology and bidirectional BLAST with S. cerevisiae gene, added by getModelFromHomology

31. leucine transaminase, EC 2.6.1.42
   2-oxoglutarate + L-leucine ⇌ 4-methyl-2-oxopentanoate + L-glutamate  (cytoplasm)
   Genes: YALI0F19910g
   Evidence: PMID 9748245
   KEGG R01090
   Note: Reaction included due to orthology and bidirectional BLAST with S. cerevisiae gene, added by getModelFromHomology

32. 2-aminoadipate transaminase, EC 2.6.1.39, 2.6.1.57, 2.6.1.7
   2-oxoadipic acid + L-glutamate ⇌ 2-oxoglutarate + L-2-aminoadipate  (cytoplasm)
   Genes: YALI0E08360g or YALI0E20977g or YALI0E28787g
   Evidence: PMID 10714900, 19342587
   KEGG R01939
   Note: Reaction included due to orthology and bidirectional BLAST with S. cerevisiae gene, added by getModelFromHomology

33. aspartate transaminase, EC 2.6.1.1
   2-oxoglutarate + L-aspartate ⇌ L-glutamate + oxaloacetate  (cytoplasm)
   Genes: YALI0B02178g or YALI0F29337g
   Evidence: PMID 1859361
   KEGG R00355
   Note: Reaction included due to bidirectional BLAST with S. cerevisiae gene, added by getModelFromHomology

34. glutamate 5-kinase, EC 2.7.2.11
   ATP + L-glutamate → ADP + L-gamma-glutamyl phosphate  (cytoplasm)
   Genes: YALI0A19206g
   KEGG R00239
   Note: Reaction included due to orthology and bidirectional BLAST with S. cerevisiae gene, added by getModelFromHomology

35. glutamate-5-semialdehyde dehydrogenase, EC 1.2.1.41
   H+ + L-gamma-glutamyl phosphate + NADPH → L-glutamic 5-semialdehyde + NADP(+) + phosphate  (cytoplasm)
   Genes: YALI0E30481g
   KEGG R03313
   Note: Reaction included due to orthology and bidirectional BLAST with S. cerevisiae gene, added by getModelFromHomology

36. isocitrate dehydrogenase (NADP), EC 1.1.1.42
   isocitrate + NADP(+) → 2-oxoglutarate + CO2 + NADPH  (cytoplasm)
   Genes: YALI0F04095g
   Evidence: PMID 9175438
   Note: Reaction included due to orthology and bidirectional BLAST with S. cerevisiae gene, added by getModelFromHomology

37. glutamate synthase (NADH2), EC 1.4.1.14
   2-oxoglutarate + H+ + L-glutamine + NADH → 2 L-glutamate + NAD  (cytoplasm)
   Genes: YALI0B19998g
   Evidence: PMID 9657994
   KEGG R00093
   Note: Reaction included due to orthology and bidirectional BLAST with S. cerevisiae gene, added by getModelFromHomology

38. glutamine synthetase, EC 6.3.1.2
   ammonium + ATP + L-glutamate → ADP + H+ + L-glutamine + phosphate  (cytoplasm)
   Genes: YALI0F00506g
   Evidence: PMID 9611819
   Note: Reaction included due to bidirectional BLAST with S. cerevisiae gene, added by getModelFromHomology

39. anthranilate synthase, EC 4.1.3.27
   chorismate + L-glutamine → anthranilate + H+ + L-glutamate + pyruvate  (cytoplasm)
   Genes: YALI0E14751g and YALI0D11110g
   Evidence: PMID 8001582
   KEGG R00986
   Note: Reaction included due to orthology and bidirectional BLAST with S. cerevisiae gene, added by getModelFromHomology

40. anthranilate phosphoribosyltransferase, EC 2.4.2.18
   anthranilate + PRPP → diphosphate + N-(5-phospho-beta-D-ribosyl)anthranilate  (cytoplasm)
   Genes: YALI0D27170g
   KEGG R01073
   Note: Reaction included due to orthology and bidirectional BLAST with S. cerevisiae gene, added by getModelFromHomology

41. phosphoribosylanthranilate isomerase, EC 5.3.1.24
   N-(5-phospho-beta-D-ribosyl)anthranilate → 1-(2-carboxyphenylamino)-1-deoxy-D-ribulose 5-phosphate  (cytoplasm)
   Genes: YALI0B07667g
   Evidence: PMID 348687
   KEGG R03509
   Note: Reaction included due to bidirectional BLAST with S. cerevisiae gene, added by getModelFromHomology

42. indole-3-glycerol-phosphate synthase, EC 4.1.1.48, 4.1.3.27
   1-(2-carboxyphenylamino)-1-deoxy-D-ribulose 5-phosphate + H+ → 1-C-(indol-3-yl)glycerol 3-phosphate + CO2 + H2O  (cytoplasm)
   Genes: YALI0D11110g
   Evidence: PMID 6323449
   KEGG R03508
   Note: Reaction included due to orthology and bidirectional BLAST with S. cerevisiae gene, added by getModelFromHomology

43. tryptophan synthase (indoleglycerol phosphate), EC 4.2.1.20
   1-C-(indol-3-yl)glycerol 3-phosphate + L-serine → glyceraldehyde 3-phosphate + H2O + L-tryptophan  (cytoplasm)
   Genes: YALI0F24893g
   Evidence: PMID 6342605
   Note: Reaction included due to orthology and bidirectional BLAST with S. cerevisiae gene, added by getModelFromHomology

44. fructose-bisphosphate aldolase, EC 4.1.2.13
   D-fructose 1,6-bisphosphate ⇌ dihydroxyacetone phosphate + glyceraldehyde 3-phosphate  (cytoplasm)
   Genes: YALI0E26004g
   Evidence: PMID 8435847
   Note: Reaction included due to orthology and bidirectional BLAST with S. cerevisiae gene, added by getModelFromHomology

45. D-fructose 1-phosphate D-glyceraldehyde-3-phosphate-lyase, EC 4.1.2.13
   D-fructose 1-phosphate ⇌ D-glyceraldehyde + dihydroxyacetone phosphate  (cytoplasm)
   Genes: YALI0E26004g
   KEGG R02568
   Note: Reaction included due to orthology and bidirectional BLAST with S. cerevisiae gene, added by getModelFromHomology

46. sedoheptulose 1,7-bisphosphate D-glyceraldehyde-3-phosphate-lyase, EC 4.1.2.13
   sedoheptulose 1,7-bisphosphate ⇌ D-erythrose 4-phosphate + dihydroxyacetone phosphate  (cytoplasm)
   Genes: YALI0E26004g
   KEGG R01829
   Note: Reaction included due to orthology and bidirectional BLAST with S. cerevisiae gene, added by getModelFromHomology

47. 3-deoxy-D-arabino-heptulosonate 7-phosphate synthetase, EC 2.5.1.54
   D-erythrose 4-phosphate + H2O + phosphoenolpyruvate → 7-phospho-2-dehydro-3-deoxy-D-arabino-heptonic acid + phosphate  (cytoplasm)
   Genes: YALI0B20020g or YALI0C06952g
   Evidence: PMID 2880280
   KEGG R01826
   Note: Reaction included due to orthology and bidirectional BLAST with S. cerevisiae gene, added by getModelFromHomology

48. 3-dehydroquinate synthase, EC 1.1.1.25, 2.5.1.19, 2.7.1.71, 4.2.1.10, 4.2.3.4
   7-phospho-2-dehydro-3-deoxy-D-arabino-heptonic acid → 3-dehydroquinate + phosphate  (cytoplasm)
   Genes: YALI0F12639g
   Evidence: PMID 6355828
   KEGG R03083
   Note: Reaction included due to orthology and bidirectional BLAST with S. cerevisiae gene, added by getModelFromHomology

49. 3-dehydroquinate dehydratase, EC 1.1.1.25, 2.5.1.19, 2.7.1.71, 4.2.1.10, 4.2.3.4
   3-dehydroquinate → 3-dehydroshikimate + H2O  (cytoplasm)
   Genes: YALI0F12639g
   KEGG R03084
   Note: Reaction included due to orthology and bidirectional BLAST with S. cerevisiae gene, added by getModelFromHomology

50. shikimate dehydrogenase, EC 1.1.1.25, 2.5.1.19, 2.7.1.71, 4.2.1.10, 4.2.3.4
   3-dehydroshikimate + H+ + NADPH → NADP(+) + shikimate  (cytoplasm)
   Genes: YALI0F12639g
   Evidence: PMID 6355828
   KEGG R02413
   Note: Reaction included due to orthology and bidirectional BLAST with S. cerevisiae gene, added by getModelFromHomology

51. shikimate kinase, EC 1.1.1.25, 2.5.1.19, 2.7.1.71, 4.2.1.10, 4.2.3.4
   ATP + shikimate → 3-phosphoshikimic acid + ADP + H+  (cytoplasm)
   Genes: YALI0F12639g
   Evidence: PMID 6355828
   KEGG R02412
   Note: Reaction included due to orthology and bidirectional BLAST with S. cerevisiae gene, added by getModelFromHomology

52. 3-phosphoshikimate 1-carboxyvinyltransferase, EC 1.1.1.25, 2.5.1.19, 2.7.1.71, 4.2.1.10, 4.2.3.4
   3-phosphoshikimic acid + phosphoenolpyruvate → 5-O-(1-carboxyvinyl)-3-phosphoshikimic acid + phosphate  (cytoplasm)
   Genes: YALI0F12639g
   Evidence: PMID 6355828
   KEGG R03460
   Note: Reaction included due to orthology and bidirectional BLAST with S. cerevisiae gene, added by getModelFromHomology

53. chorismate synthase, EC 4.2.3.5
   5-O-(1-carboxyvinyl)-3-phosphoshikimic acid → chorismate + phosphate  (cytoplasm)
   Genes: YALI0D17930g
   Evidence: PMID 8971708
   KEGG R01714
   Note: Reaction included due to orthology and bidirectional BLAST with S. cerevisiae gene, added by getModelFromHomology

54. chorismate mutase, EC 5.4.99.5
   chorismate → prephenate  (cytoplasm)
   Genes: YALI0E17479g
   Evidence: PMID 3027508
   KEGG R01715
   Note: Reaction included due to orthology and bidirectional BLAST with S. cerevisiae gene, added by getModelFromHomology

55. prephenate dehydratase, EC 4.2.1.51
   H+ + prephenate → CO2 + H2O + keto-phenylpyruvate  (cytoplasm)
   Genes: YALI0B17336g
   Evidence: PMID 7502583
   KEGG R01373
   Note: Reaction included due to orthology with S. cerevisiae gene, added by getModelFromHomology

56. phenylalanine transaminase, EC 2.6.1.39, 2.6.1.57
   2-oxoglutarate + L-phenylalanine ⇌ keto-phenylpyruvate + L-glutamate  (cytoplasm)
   Genes: YALI0E20977g
   Evidence: PMID 9491082, 9491083
   KEGG R00694
   Note: Reaction included due to orthology and bidirectional BLAST with S. cerevisiae gene, added by getModelFromHomology

57. histidinol-phosphate transaminase, EC 2.6.1.9
   3-(imidazol-4-yl)-2-oxopropyl dihydrogen phosphate + L-glutamate → 2-oxoglutarate + L-histidinol phosphate  (cytoplasm)
   Genes: YALI0E01254g
   KEGG R03243
   Note: Reaction included due to orthology and bidirectional BLAST with S. cerevisiae gene, added by getModelFromHomology

58. isoleucine transaminase, EC 2.6.1.42
   2-oxoglutarate + L-isoleucine ⇌ (S)-3-methyl-2-oxopentanoate + L-glutamate  (cytoplasm)
   Genes: YALI0F19910g
   Evidence: PMID 8798704
   KEGG R02199
   Note: Reaction included due to orthology and bidirectional BLAST with S. cerevisiae gene, added by getModelFromHomology

59. phosphoserine transaminase, EC 2.6.1.52
   3-phospho-hydroxypyruvate + L-glutamate → 2-oxoglutarate + 3-phospho-serine  (cytoplasm)
   Genes: YALI0F06468g
   Evidence: PMID 8017107
   KEGG R04173
   Note: Reaction included due to orthology and bidirectional BLAST with S. cerevisiae gene, added by getModelFromHomology

60. L-erythro-4-hydroxyglutamate:2-oxoglutarate aminotransferase, EC 2.6.1.1
   2-oxoglutarate + erythro-4-hydroxy-L-glutamic acid → L-glutamate + 4-hydroxy-2-oxoglutarate  (cytoplasm)
   Genes: YALI0B02178g or YALI0F29337g
   Note: Reaction included due to bidirectional BLAST with S. cerevisiae gene, added by getModelFromHomology

61. saccharopine dehydrogenase (NADP, L-glutamate forming), EC 1.5.1.10
   H+ + L-allysine + L-glutamate + NADPH → H2O + L-saccharopine + NADP(+)  (cytoplasm)
   Genes: YALI0D22891g
   Evidence: PMID 3123231
   KEGG R02315
   Note: Reaction included due to orthology and bidirectional BLAST with S. cerevisiae gene, added by getModelFromHomology

62. saccharopine dehydrogenase (NAD, L-lysine forming), EC 1.5.1.7
   H2O + L-saccharopine + NAD → 2-oxoglutarate + H+ + L-lysine + NADH  (cytoplasm)
   Genes: YALI0B15444g
   Evidence: PMID 3928261
   KEGG R00715
   Note: Reaction included due to orthology and bidirectional BLAST with S. cerevisiae gene, added by getModelFromHomology

63. tryptophan transaminase, EC 2.6.1.39, 2.6.1.57
   2-oxoglutarate + L-tryptophan → indole-3-pyruvate + L-glutamate  (cytoplasm)
   Genes: YALI0E20977g
   Evidence: PMID 9491082, 9491083
   KEGG R00684
   Note: Reaction included due to orthology and bidirectional BLAST with S. cerevisiae gene, added by getModelFromHomology

64. tyrosine transaminase, EC 2.6.1.39, 2.6.1.57
   3-(4-hydroxyphenyl)pyruvate + L-glutamate ⇌ 2-oxoglutarate + L-tyrosine  (cytoplasm)
   Genes: YALI0E20977g
   Evidence: PMID 9491082, 9491083
   KEGG R00734
   Note: Reaction included due to orthology and bidirectional BLAST with S. cerevisiae gene, added by getModelFromHomology

65. valine transaminase, EC 2.6.1.42
   2-oxoglutarate + L-valine ⇌ 3-methyl-2-oxobutanoate + L-glutamate  (cytoplasm)
   Genes: YALI0F19910g
   Evidence: PMID 9748245
   KEGG R01214
   Note: Reaction included due to orthology and bidirectional BLAST with S. cerevisiae gene, added by getModelFromHomology

66. 2-isopropylmalate synthase, EC 2.3.3.13
   3-methyl-2-oxobutanoate + acetyl-CoA + H2O → 2-isopropylmalate + CoA + H+  (cytoplasm)
   Genes: YALI0B07447g
   Evidence: PMID 6090272
   KEGG R01213
   Note: Reaction included due to bidirectional BLAST with S. cerevisiae gene, added by getModelFromHomology

67. phosphoserine phosphatase (L-serine), EC 3.1.3.3
   3-phospho-serine + H2O → L-serine + phosphate  (cytoplasm)
   Genes: YALI0B20438g
   Evidence: PMID 1326413
   KEGG R00582
   Note: Reaction included due to orthology and bidirectional BLAST with S. cerevisiae gene, added by getModelFromHomology